One subsystem of cobraModels (diCenzo-GC/S_meliloti_pSymA_swapping), a genome-scale metabolic model of an organism or community that the file does not name: 10 reactions and 18 genes.
The model file names no subsystems; reactions are grouped by the subsystem or pathway that their identifiers have in BiGG, VMH, KEGG or MetaCyc, so a group may be only a fragment of its pathway.

1. Acetyl phosphate phosphohydrolase, EC 3.6.1.7
   H2O + Acetylphosphate => 2 H+ + Phosphate + Acetate  (cytosol)
   Genes: Annotated_BL225C.CDS.6804

2. L-Malate glyoxylate-lyase (CoA-acetylating), EC 2.3.3.9, 4.1.3.2
   H2O + Glyoxalate + Acetyl-CoA => CoA + H+ + L-Malate  (cytosol)
   Genes: smc02581 or (smc02581)

3. (S)-Malate:NADP+ oxidoreductase(oxaloacetate-decarboxylating), EC 1.1.1.38, 1.1.1.39
   NAD + L-Malate => NADH + CO2 + Pyruvate  (cytosol)
   Genes: smc00169 or (smc00169)

4. (S)-Lactate:ferricytochrome-c 2-oxidoreductase, EC 1.1.2.3
   2 Cytochrome c3+ + L-Lactate <=> 2 H+ + Pyruvate + 2 Cytochrome c2+  (cytosol)
   Genes: (smc01740 or smc01712 or Annotated_BL225C.CDS.12259) or ((smc01740 or smc01712))

5. (R)-Lactate:ferricytochrome-c 2-oxidoreductase, EC 1.1.2.4
   Cytochrome c3+ + D-Lactate <=> H+ + Pyruvate + Cytochrome c2+  (cytosol)
   Genes: smc01455 or smc01455

6. ATP:pyruvate,orthophosphate phosphotransferase, EC 2.7.9.1
   H+ + Phosphate + Pyruvate + ATP <=> PPi + AMP + Phosphoenolpyruvate  (cytosol)
   Genes: smc00025 or (smc00025)

7. (S)-Malate:NADP+ oxidoreductase(oxaloacetate-decarboxylating), EC 1.1.1.40
   NADP + L-Malate => NADPH + CO2 + Pyruvate  (cytosol)
   Genes: smc01126 or (smc01126)

8. (S)-lactaldehyde:NAD+ oxidoreductase, EC 1.2.1.-, 1.2.1.21, 1.2.1.22
   NAD + H2O + L-Lactaldehyde <=> NADH + 2 H+ + L-Lactate  (cytosol)
   Genes: ((smc04385 or Annotated_BL225C.CDS.12216) or (smc02322 and smc02322)) or (((smc04385) or (smc02322 and smc02322)) or ((Annotated_BL225C.CDS.3971 or Annotated_BL225C.CDS.12091)))

9. S-(2-Hydroxyacyl)glutathione hydrolase, EC 3.1.2.6
   H2O + (R)-S-Lactoylglutathione => GSH + H+ + D-Lactate  (cytosol)
   Genes: (smc00708 or Annotated_BL225C.CDS.12286 or Annotated_BL225C.CDS.12285) or ((smc00708))

10. S Lactoylglutathione methylglyoxal lyase isomerizing, EC 4.4.1.5
   (R)-S-Lactoylglutathione <=> GSH + 2-Oxopropanal  (cytosol)
   Genes: smc00290 or (smc00290)

Genes: smc01740, smc01712, Annotated_BL225C.CDS.12259, smc01455, smc00025, smc00169, smc01126, Annotated_BL225C.CDS.6804, smc02581, smc04385, Annotated_BL225C.CDS.12216, smc02322, Annotated_BL225C.CDS.3971, Annotated_BL225C.CDS.12091, smc00708, Annotated_BL225C.CDS.12286, Annotated_BL225C.CDS.12285, smc00290

Subsystem: Pyruvate metabolism